Reactions with no subsystem in an organism or community that the file does not name
Subsystem of GCF_964241105.1 (pascalaldo/bigg_models_data), a genome-scale metabolic model of an organism or community that the file does not name. It holds 186 reactions and 8 genes.

reaction | equation | compartment | EC | gene rule | PMID
AMPD2: AMP deaminase | AMP + H2O => IMP + Ammonia | cytosol | - | CLOINNGCF_964241105_06275 | -
ANSN: Anthranilate synthase (NH3) | Chorismate + Ammonia => Anthranilate + H2O + Pyruvate | cytosol | - | CLOINNGCF_964241105_06540 | -
ACLSa_1: Pyruvate acetaldehydetransferase (decarboxylating) | 2 H+ + Pyruvate + Thiamine diphosphate => 2-(alpha-Hydroxyethyl)thiamine diphosphate + CO2 | cytosol | - | CLOINNGCF_964241105_15365 | -
ACHBS2: 2-aceto-2-hydroxybutanoate synthase | 2-(alpha-Hydroxyethyl)thiamine diphosphate + 2-Oxobutanoate => (S)-2-Aceto-2-hydroxybutanoate + H+ + Thiamine diphosphate | cytosol | - | CLOINNGCF_964241105_15365 | -
Growth: Biomass reaction | 0.000223 10-Formyltetrahydrofolate + 0.513689 L-Alanine + 0.000223 S-Adenosyl-L-methionine + 0.295792 L-Arginine + 0.241055 L-Asparagine + 0.241055 L-Aspartate + 54.1248 ATP + 0.005205 Calcium + 0.005205 Chloride + 0.000576 CoA + 0.0001 Co2+ + 0.133508 CTP + 0.000709 Copper + 0.09158 L-Cysteine + 0.026166 DATP + 0.027017 DCTP + 0.027017 DGTP + 0.026166 DTTP + 0.000223 FAD + 0.006715 Fe2+ + 0.007808 Iron (Fe3+) + 0.26316 L-Glutamine + 0.26316 L-Glutamate + 0.612638 Glycine + 0.215096 GTP + 48.6015 H2O + 0.094738 L-Histidine + 0.290529 L-Isoleucine + 0.195193 Potassium + 0.450531 L-Leucine + 0.343161 L-Lysine + 0.153686 L-Methionine + 0.008675 Magnesium + 0.000223 5,10-Methylenetetrahydrofolate + 0.000691 Manganese + 0.0001 Menaquinol 8 + 0.001831 NAD+ + 0.000447 NADP+ + 0.185265 L-Phenylalanine + 0.221055 L-Proline + 0.000223 Pyridoxal 5'-phosphate + 0.000223 Riboflavin C17H20N4O6 + 0.215792 L-Serine + 0.004338 Sulfate + 0.000223 5,6,7,8-Tetrahydrofolate + 0.000223 Thiamine diphosphate + 0.253687 L-Threonine + 0.056843 L-Tryptophan + 0.137896 L-Tyrosine + 0.1 Undecaprenyl-diphospho-N-acetylmuramoyl-(N-acetylglucosamine)-L-ala-D-glu-meso-2,6-diaminopimeloyl-D-ala-D-ala + 0.144104 UTP + 0.423162 L-Valine + 0.000341 Zinc => 53.95 ADP + 53.95 H+ + 53.9457 Phosphate + 0.773903 Diphosphate | cytosol | - | - | -
ACLSb_1: Acetolactate synthase | 2-(alpha-Hydroxyethyl)thiamine diphosphate + Pyruvate => (S)-2-Acetolactate + H+ + Thiamine diphosphate | cytosol | - | CLOINNGCF_964241105_15365 | -
CTPS1_2: CTP synthase (NH3) | ATP + Ammonia + UTP => ADP + CTP + H+ + Phosphate | cytosol | - | CLOINNGCF_964241105_01575 | -
GALM: Aldose 1 epimerase | D-Galactose <=> Alpha D galactose | cytosol | - | - | -
GALK2: Galactokinase | Alpha D galactose + ATP => ADP + Alpha-D-Galactose 1-phosphate + H+ | cytosol | - | CLOINNGCF_964241105_07415 | -
GLNS_1: Glutamine synthetase | ATP + L-Glutamate + Ammonia => ADP + L-Glutamine + Phosphate | cytosol | - | CLOINNGCF_964241105_00625 | -
H2CO3D2: Carboxylic acid dissociation | H+ + Bicarbonate <=> Carbonic acid | cytosol | - | none (spontaneous) | -
NOX: NADH oxidase | H+ + NADH + O2 => Hydrogen peroxide + NAD+ | cytosol | 1.6.3.1, 1.6.3.3 | CLOINNGCF_964241105_18000 and CLOINNGCF_964241105_18005 | -
EX_2ameph_e | 2-Aminoethylphosphonate <=> | extracellular space | - | - | -
EX_2hxmp_e: 2  Hydroxymethyl phenol exchange | 2 Hydroxymethyl phenol <=> | extracellular space | - | - | -
EX_2pglyc_e: 2 Phosphoglycolate exchange | 2-Phosphoglycolate <=> | extracellular space | - | - | -
EX_4abut_e: 4-Aminobutanoate exchange | 4-Aminobutanoate <=> | extracellular space | - | - | -
EX_4ahmmp_e: 4-Amino-5-hydroxymethyl-2-methylpyrimidin e exchange | 4-Amino-5-hydroxymethyl-2-methylpyrimidine <=> | extracellular space | - | - | -
EX_LalaLglu_e: L-alanine-L-glutamate exchange | L-alanine-L-glutamate <=> | extracellular space | - | - | -
EX_R3hdec4e_e: R  3 Hydroxy 4Z decenic acid exchange | 3 Hydroxy 4Z decenic acid <=> | extracellular space | - | - | -
EX_R_3hdcaa_e: R  3 hydroxydecanoic acid exchange | 3 hydroxydecanoic acid <=> | extracellular space | - | - | -
EX_abt_e: L Arabinitol exchange | L Arabinitol <=> | extracellular space | - | - | -
EX_acac_e: Acetoacetate exchange | Acetoacetate <=> | extracellular space | - | - | -
EX_acald_e: Acetaldehyde exchange | Acetaldehyde <=> | extracellular space | - | - | -
EX_acgam_e: N-Acetyl-D-glucosamine exchange | N-Acetyl-D-glucosamine <=> | extracellular space | - | - | -
EX_acmana_e: N-Acetyl-D-mannosamine exchange | N-Acetyl-D-mannosamine <=> | extracellular space | - | - | -
EX_actn__R_e: EX actn R LPAREN e RPAREN | R Acetoin <=> | extracellular space | - | - | -
EX_ade_e: Adenine exchange | Adenine <=> | extracellular space | - | - | -
EX_agm_e: Agmatine exchange | Agmatine <=> | extracellular space | - | - | -
EX_ala_L_asp__L_e: Ala L asp L exchange | Ala L asp L <=> | extracellular space | - | - | -
EX_ala_L_glu__L_e: Ala L glu L exchange | Ala L glu L <=> | extracellular space | - | - | -
EX_ala_L_thr__L_e | Ala-L-Thr-L <=> | extracellular space | - | - | -
EX_ala__D_e: D-Alanine exchange | D-Alanine <=> | extracellular space | - | - | -
EX_ala__L_e: L-Alanine exchange | L-Alanine <=> | extracellular space | - | - | -
EX_ala_gln_e: Ala-gln exchange | Ala-Gln <=> | extracellular space | - | - | -
EX_ala_his_e: Ala-His exchange | Ala-His <=> | extracellular space | - | - | -
EX_ala_leu_e: Ala-leu exchange | Ala-Leu <=> | extracellular space | - | - | -
EX_alaala_e: D-Alanyl-D-alanine exchange | D-Alanyl-D-alanine <=> | extracellular space | - | - | -
EX_alagly_e: L-alanylglycine exchange | L-alanylglycine <=> | extracellular space | - | - | -
EX_anhgm_e: N-Acetyl-D-glucosamine(anhydrous)N-Acetylmuramic acid exchange | N-Acetyl-D-glucosamine(anhydrous)N-Acetylmuramic acid <=> | extracellular space | - | - | -
EX_arab__L_e: L-Arabinose exchange | L-Arabinose <=> | extracellular space | - | - | -
EX_arbt_e: Arbutin exchange | Arbutin <=> | extracellular space | - | - | -
EX_arg__L_e: L-Arginine exchange | L-Arginine <=> | extracellular space | - | - | -
EX_ascb__L_e: L-Ascorbate exchange | L-Ascorbate <=> | extracellular space | - | - | -
EX_asn__L_e: L-Asparagine exchange | L-Asparagine <=> | extracellular space | - | - | -
EX_asp__D_e: D-Aspartate exchange | D-Aspartate <=> | extracellular space | - | - | -
EX_asp__L_e: L-Aspartate exchange | L-Aspartate <=> | extracellular space | - | - | -
EX_balaala_e: Beta alanyl L alanine exchange | Beta alanylL alanine <=> | extracellular space | - | - | -
EX_balabala_e: Beta alanyl beta alanine exchange | Beta alanyl beta alanine <=> | extracellular space | - | - | -
EX_balagly_e: Beta alanyl L glycine exchange | Beta alanylL glycine <=> | extracellular space | - | - | -
EX_balaleu_e: Beta alanyl L leucine exchange | Beta alanylL leucine <=> | extracellular space | - | - | -
EX_balamd_e: Beta Alaninamide exchange | Beta Alaninamide <=> | extracellular space | - | - | -
EX_btn_e: Biotin exchange | Biotin <=> | extracellular space | - | - | -
EX_bz_e: Benzoate exchange | Benzoate <=> | extracellular space | - | - | -
EX_ca2_e: Calcium exchange | Calcium <=> | extracellular space | 3.6.3.8 | - | -
EX_carn_e: Exchange reaction for carnosine | L-Carnosine <=> | extracellular space | - | - | -
EX_cellb_e: Cellobiose exchange | Cellobiose <=> | extracellular space | - | - | -
EX_cgly_e: Cys-Gly exchange | Cys Gly <=> | extracellular space | - | - | -
EX_chol_e: Choline exchange | Choline <=> | extracellular space | - | - | -
EX_chols_e: EX chols LPAREN e RPAREN | Choline sulfate <=> | extracellular space | - | - | -
EX_chor_e: Chorismate exchange | Chorismate <=> | extracellular space | - | - | -
EX_cit_e: Citrate exchange | Citrate <=> | extracellular space | - | - | -
EX_cl_e: Chloride exchange | Chloride <=> | extracellular space | - | - | -
EX_co2_e: CO2 exchange | CO2 <=> | extracellular space | - | - | -
EX_cobalt2_e: Co2+ exchange | Co2+ <=> | extracellular space | - | - | -
EX_cu2_e: Cu2+ exchange | Copper <=> | extracellular space | - | - | -
EX_cys__L_e: L-Cysteine exchange | L-Cysteine <=> | extracellular space | - | - | -
EX_d23hb_e | 2,3-dihydroxybenzoate <=> | extracellular space | - | - | -
EX_dachi_e | Diacetylchitobiose <=> | extracellular space | - | - | -
EX_dcyt_e: Deoxycytidine exchange | Deoxycytidine <=> | extracellular space | - | - | -
EX_drib_e: Deoxy D Ribose exchange | Deoxyribose <=> | extracellular space | - | - | -
EX_fad_e: Exchange of Flavin adenine dinucleotide oxidized | FAD <=> | extracellular space | - | - | -
EX_fe2_e: Fe2+ exchange | Fe2+ <=> | extracellular space | - | - | -
EX_fe3_e: Fe3+ exchange | Iron (Fe3+) <=> | extracellular space | - | - | -
EX_fe3pyovd_kt_e: Ferrypyoverdine  P putida KT2440 specific  exchange | Ferrypyoverdine P putida KT2440 specific <=> | extracellular space | - | - | -
EX_fmn_e: FMN exchange | FMN C17H19N4O9P <=> | extracellular space | - | - | -
EX_fol_e: EX fol LPAREN e RPAREN | Folate <=> | extracellular space | - | - | -
EX_fru_e: D-Fructose exchange | D-Fructose <=> | extracellular space | - | - | -
EX_fuc_e | L-fuculose <=> | extracellular space | - | - | -
EX_gal_bD_e: Beta D-Galactose exchange | Beta D-Galactose <=> | extracellular space | - | - | -
EX_gal_e: D-Galactose exchange | D-Galactose <=> | extracellular space | - | - | -
EX_galam_e: D Galactosamine exchange | D Galactosamine C6H13NO5 <=> | extracellular space | - | - | -
EX_galt_e: Galactitol exchange | Galactitol <=> | extracellular space | - | - | -
EX_gam_e: D-Glucosamine exchange | D-Glucosamine <=> | extracellular space | - | - | -
EX_gcald_e: Glycolaldehyde exchange | Glycolaldehyde <=> | extracellular space | - | - | -
EX_glc__D_e: D-Glucose exchange | D-Glucose <=> | extracellular space | - | - | -
EX_glc__aD_e | Alpha D-glucose <=> | extracellular space | - | - | -
EX_gln__L_e: L-Glutamine exchange | L-Glutamine <=> | extracellular space | - | - | -
EX_glu__L_e: L-Glutamate exchange | L-Glutamate <=> | extracellular space | - | - | -
EX_gly_asn__L_e: Gly asn L exchange | Gly asn L <=> | extracellular space | - | - | -
EX_gly_asp__L_e: Gly asp L exchange | Gly asp L <=> | extracellular space | - | - | -
EX_gly_cys_e: Gly-cys exchange | Gly-Cys <=> | extracellular space | - | - | -
EX_gly_e: Glycine exchange | Glycine <=> | extracellular space | - | - | -
EX_gly_gln_e | Gly-Gln <=> | extracellular space | - | - | -
EX_gly_glu__L_e: Gly glu L exchange | Gly glu L <=> | extracellular space | - | - | -
EX_gly_leu_e | Gly-Leu <=> | extracellular space | - | - | -
EX_gly_met_e: Gly-met exchange | Gly-Met <=> | extracellular space | - | - | -
EX_gly_phe_e: Gly-Phe exchange | Gly-Phe <=> | extracellular space | - | - | -
EX_gly_pro__L_e: Gly pro L exchange | Gly pro L C7H12N2O3 <=> | extracellular space | - | - | -
EX_gly_tyr_e: Gly-tyr exchange | Gly-Tyr <=> | extracellular space | - | - | -
EX_glyb_e: Glycine betaine exchange | Glycine betaine <=> | extracellular space | - | - | -
EX_glyc3p_e: Glycerol 3-phosphate exchange | Glycerol 3-phosphate <=> | extracellular space | - | - | -
EX_glyglygln_e | Glycine-glycine-glutamine tripeptide <=> | extracellular space | - | - | -
EX_gthrd_e: Reduced glutathione exchange | Reduced glutathione <=> | extracellular space | - | - | -
EX_gua_e: Guanine exchange | Guanine <=> | extracellular space | - | - | -
EX_h2_e: H2 exchange | Hydrogen <=> | extracellular space | - | - | -
EX_h2o_e: H2O exchange | H2O <=> | extracellular space | - | - | -
EX_h2s_e: Hydrogen sulfide exchange | Hydrogen sulfide <=> | extracellular space | - | - | -
EX_h_e: H+ exchange | H+ <=> | extracellular space | - | - | -
EX_ham_e | Hydroxylamine <=> | extracellular space | - | - | -
EX_his__L_e: L-Histidine exchange | L-Histidine <=> | extracellular space | - | - | -
EX_hqn_e: Hydroquinone exchange | Hydroquinone <=> | extracellular space | - | - | -
EX_hxan_e: Hypoxanthine exchange | Hypoxanthine <=> | extracellular space | - | - | -
EX_ile__L_e: L-Isoleucine exchange | L-Isoleucine <=> | extracellular space | - | - | -
EX_inost_e: Myo-Inositol exchange | Myo-Inositol <=> | extracellular space | - | - | -
EX_istfrnA_e | Iron bound extracellular staphyloferrin A <=> | extracellular space | - | - | -
EX_istfrnB_e | Iron bound extracellular staphyloferrin B <=> | extracellular space | - | - | -
EX_k_e: K+ exchange | Potassium <=> | extracellular space | - | - | -
EX_lac__L_e: L-Lactate exchange | L-Lactate <=> | extracellular space | - | - | -
EX_lcts_e: Lactose exchange | Lactose <=> | extracellular space | - | - | -
EX_leu__L_e: L-Leucine exchange | L-Leucine <=> | extracellular space | - | - | -
EX_lys__L_e: L-Lysine exchange | L-Lysine <=> | extracellular space | - | - | -
EX_lysglugly_e | Lysine-glutamine-glycine tripeptide <=> | extracellular space | - | - | -
EX_madg_e: Alpha Methyl D glucoside exchange | Alpha Methyl D glucoside <=> | extracellular space | - | - | -
EX_mal__L_e: L-Malate exchange | L-Malate <=> | extracellular space | - | - | -
EX_malt_e: Maltose exchange | Maltose <=> | extracellular space | - | - | -
EX_malthp_e: EX malthp LPAREN e RPAREN | Maltoheptaose <=> | extracellular space | - | - | -
EX_malthx_e: Maltohexaose exchange | Maltohexaose <=> | extracellular space | - | - | -
EX_malttr_e: Maltotriose exchange | Maltotriose <=> | extracellular space | - | - | -
EX_man_e: D-Mannose exchange | D-Mannose <=> | extracellular space | - | - | -
EX_manglyc_e: 2(alpha-D-Mannosyl)-D-glycerate exchange | 2(alpha-D-Mannosyl)-D-glycerate <=> | extracellular space | - | - | -
EX_mbdg_e: Beta Methylglucoside exchange | Beta Methylglucoside <=> | extracellular space | - | - | -
EX_meoh_e: Methanol exchange | Methanol <=> | extracellular space | - | - | -
EX_met_L_ala__L_e: Met L ala L exchange | Met L ala L C8H16N2O3S <=> | extracellular space | - | - | -
EX_met__D_e: D-Methionine exchange | D-Methionine <=> | extracellular space | - | - | -
EX_met__L_e: L-Methionine exchange | L-Methionine <=> | extracellular space | - | - | -
EX_metox_e: L Methionine S oxide exchange | L Methionine S oxide <=> | extracellular space | - | - | -
EX_metsox_R__L_e: L-methionine-R-sulfoxide exchange | L-methionine-R-sulfoxide <=> | extracellular space | - | - | -
EX_metsox_S__L_e: L-Methionine S-oxide exchange | L-Methionine Sulfoxide <=> | extracellular space | - | - | -
EX_mg2_e: Mg exchange | Magnesium <=> | extracellular space | - | - | -
EX_mn2_e: Mn2+ exchange | Manganese <=> | extracellular space | - | - | -
EX_mnl_e: D-Mannitol exchange | D-Mannitol <=> | extracellular space | - | - | -
EX_mso3_e: Methanesulfonate exchange | Methanesulfonate <=> | extracellular space | - | - | -
EX_mththf_e: (2R,4S)-2-methyl-2,3,3,4-tetrahydroxytetrahydrofuran exchange | (2R,4S)-2-methyl-2,3,3,4-tetrahydroxytetrahydrofuran <=> | extracellular space | - | - | -
EX_nh4_e: Ammonia exchange | Ammonium <=> | extracellular space | - | - | -
EX_no3_e: Nitrate exchange | Nitrate <=> | extracellular space | - | - | -
EX_o2_e: O2 exchange | O2 <=> | extracellular space | - | - | -
EX_phe__L_e: L-Phenylalanine exchange | L-Phenylalanine <=> | extracellular space | - | - | -
EX_pheme_e: Protoheme exchange | Protoheme <=> | extracellular space | - | - | -
EX_pi_e: Phosphate exchange | Phosphate <=> | extracellular space | - | - | -
EX_ppap_e: Propanoyl phosphate exchange | Propanoyl phosphate <=> | extracellular space | - | - | -
EX_ppat_e | Phosphonate <=> | extracellular space | - | - | -
EX_pro__L_e: L-Proline exchange | L-Proline <=> | extracellular space | - | - | -
EX_progly_e: L-Prolinylglycine exchange | L-Prolinylglycine <=> | extracellular space | - | - | -
EX_prohisglu_e | Proline-histidine-glutamine tripeptide <=> | extracellular space | - | - | -
EX_ptrc_e: Putrescine exchange | Putrescine <=> | extracellular space | - | - | -
EX_pyovd_kt_e: Pyoverdine  P putida specific  exchange | Pyoverdine P putida specific <=> | extracellular space | - | - | -
EX_raffin_e: Raffinose exchange | Raffinose <=> | extracellular space | - | - | -
EX_rib__D_e: D-Ribose exchange | D-Ribose <=> | extracellular space | - | - | -
EX_ribflv_e: Riboflavin exchange | Riboflavin C17H20N4O6 <=> | extracellular space | - | - | -
EX_s_e: EX s LPAREN e RPAREN | Sulfur <=> | extracellular space | - | - | -
EX_salcn_e: Salicin exchange | Salicin <=> | extracellular space | - | - | -
EX_sbt__D_e: D-Sorbitol exchange | D-Sorbitol <=> | extracellular space | - | - | -
EX_sel_e: Selenate exchange | Selenate <=> | extracellular space | - | - | -
EX_ser__D_e: D-Serine exchange | D-Serine <=> | extracellular space | - | - | -
EX_ser__L_e: L-Serine exchange | L-Serine <=> | extracellular space | - | - | -
EX_serglugly_e | Serine-glutamine-glycine tripeptide <=> | extracellular space | - | - | -
EX_slnt_e: Selenite exchange | Selenite <=> | extracellular space | - | - | -
EX_so4_e: Sulfate exchange | Sulfate <=> | extracellular space | - | - | -
EX_spmd_e: Spermidine exchange | Spermidine <=> | extracellular space | - | - | -
EX_stfrnA_e | Staphyloferrin A <=> | extracellular space | - | - | -
EX_stfrnB_e | Staphyloferrin B <=> | extracellular space | - | - | -
EX_sucr_e: Sucrose exchange | Sucrose <=> | extracellular space | - | - | -
EX_sula_e: Sulfoacetate exchange | Sulfoacetate <=> | extracellular space | - | - | -
EX_tgt_e | Tagatose <=> | extracellular space | - | - | -
EX_thm_e: Thiamin exchange | Thiamin <=> | extracellular space | - | - | -
EX_thr__L_e: L-Threonine exchange | L-Threonine <=> | extracellular space | - | - | -
EX_thym_e: Thymine exchange | Thymine <=> | extracellular space | - | - | -
EX_tmam_e | Trimethylamine <=> | extracellular space | - | - | -
EX_tre_e: Trehalose exchange | Trehalose <=> | extracellular space | - | - | -
EX_trp__L_e: L-Tryptophan exchange | L-Tryptophan <=> | extracellular space | - | - | -
EX_tyr__L_e: L-Tyrosine exchange | L-Tyrosine <=> | extracellular space | - | - | -
EX_ura_e: Uracil exchange | Uracil <=> | extracellular space | - | - | -
EX_val__L_e: L-Valine exchange | L-Valine <=> | extracellular space | - | - | -
EX_xan_e: Xanthine exchange | Xanthine <=> | extracellular space | - | - | -
EX_xyl__D_e: D-Xylose exchange | D-Xylose <=> | extracellular space | - | - | -
EX_zn2_e: Zinc exchange | Zinc <=> | extracellular space | - | - | -